PlantCoreMetabolism v1.3.0 (NAMlab/PlantEd): TCA cycle I (prokaryotic)
Organism: an organism or community that the file does not name
6 reactions.

reaction | equation | compartment | EC | gene rule | PMID
PYRUVDEH-RXN:NIL | PYRUVATE + NAD + CO-A -> NADH + ACETYL-COA + CARBON-DIOXIDE | plastid | 1.2.1.- | - | -
PYRUVDEH-RXN:NIL | NAD + CO-A + PYRUVATE -> CARBON-DIOXIDE + ACETYL-COA + NADH | mitochondrion | 1.2.1.- | - | -
PYRUVDEH-RXN:NIL | PYRUVATE + NAD + CO-A -> NADH + ACETYL-COA + CARBON-DIOXIDE | plastid | 1.2.1.- | - | -
PYRUVDEH-RXN:NIL | NAD + CO-A + PYRUVATE -> ACETYL-COA + CARBON-DIOXIDE + NADH | mitochondrion | 1.2.1.- | - | -
PYRUVDEH-RXN:NIL | PYRUVATE + NAD + CO-A -> NADH + ACETYL-COA + CARBON-DIOXIDE | plastid | 1.2.1.- | - | -
PYRUVDEH-RXN:NIL | NAD + CO-A + PYRUVATE -> ACETYL-COA + CARBON-DIOXIDE + NADH | mitochondrion | 1.2.1.- | - | -